A KEGG organism pathway
Organism: Providencia stuartii BE2467 (Prokaryotes > Bacteria > Enterobacteria > Providencia)
Projected from a reference pathway through KEGG orthologs, so not all of it need apply to this organism.
Only part of this genome's gene assignments is listed here.

[Reaction sequence 1]
(1) beta-D-Glucose 6-phosphate => D-Glucono-1,5-lactone 6-phosphate. beta-D-Glucose 6-phosphate + NADP+ <=> D-Glucono-1,5-lactone 6-phosphate + NADPH + H+ (R02736, EC 1.1.1.363, 1.1.1.49). Catalysed by glucose-6-phosphate 1-dehydrogenase: BGK56_02325, BGK56_12620. Alternatively: beta-D-Glucose 6-phosphate + NAD+ <=> D-Glucono-1,5-lactone 6-phosphate + NADH + H+ (R10907, EC 1.1.1.363). Catalysed by glucose-6-phosphate 1-dehydrogenase: BGK56_02325, BGK56_12620.
(2) D-Glucono-1,5-lactone 6-phosphate => 6-Phospho-D-gluconate. D-Glucono-1,5-lactone 6-phosphate + H2O <=> 6-Phospho-D-gluconate (R02035, EC 3.1.1.31). Catalysed by 6-phosphogluconolactonase: BGK56_08305, BGK56_18725.
(3) 6-Phospho-D-gluconate => D-Ribulose 5-phosphate. 6-Phospho-D-gluconate + NADP+ <=> D-Ribulose 5-phosphate + CO2 + NADPH + H+ (R01528, EC 1.1.1.44). Catalysed by 6-phosphogluconate dehydrogenase: BGK56_12625, BGK56_19075. Alternatively: 6-Phospho-D-gluconate + NAD+ <=> D-Ribulose 5-phosphate + CO2 + NADH + H+ (R10221, EC 1.1.1.343). Catalysed by 6-phosphogluconate dehydrogenase: BGK56_12625, BGK56_19075.
(4) D-Ribulose 5-phosphate <=> D-Xylulose 5-phosphate (R01529, EC 5.1.3.1). Catalysed by ribulose-phosphate 3-epimerase: BGK56_13060.
(5) From the product of step 3: D-Ribulose 5-phosphate <=> D-Ribose 5-phosphate. D-Ribose 5-phosphate <=> D-Ribulose 5-phosphate (R01056, EC 5.3.1.6). Catalysed by ribose 5-phosphate isomerase A: BGK56_06890.
(6) D-Ribose 5-phosphate + D-Xylulose 5-phosphate <=> Sedoheptulose 7-phosphate + D-Glyceraldehyde 3-phosphate. Sedoheptulose 7-phosphate + D-Glyceraldehyde 3-phosphate <=> D-Ribose 5-phosphate + D-Xylulose 5-phosphate (R01641, EC 2.2.1.1). Catalysed by transketolase: BGK56_09670.
(7) Sedoheptulose 7-phosphate + D-Glyceraldehyde 3-phosphate <=> D-Erythrose 4-phosphate + D-Fructose 6-phosphate (R08575, EC 2.2.1.2). Catalysed by transaldolase: BGK56_10325.
(8) D-Erythrose 4-phosphate + D-Xylulose 5-phosphate <=> D-Fructose 6-phosphate + D-Glyceraldehyde 3-phosphate. D-Fructose 6-phosphate + D-Glyceraldehyde 3-phosphate <=> D-Erythrose 4-phosphate + D-Xylulose 5-phosphate (R01067, EC 2.2.1.1). Catalysed by transketolase: BGK56_09670.
(9) D-Fructose 6-phosphate <=> alpha-D-Glucose 6-phosphate. alpha-D-Glucose 6-phosphate <=> D-Fructose 6-phosphate (R13199, EC 5.3.1.9). Catalysed by glucose-6-phosphate isomerase: BGK56_11430.
(10) alpha-D-Glucose 6-phosphate <=> beta-D-Glucose 6-phosphate (R02739, EC 5.3.1.9). Catalysed by glucose-6-phosphate isomerase: BGK56_11430.

[Reaction sequence 2]
(1) alpha-D-Glucose => alpha-D-Glucose 6-phosphate. Polyphosphate + alpha-D-Glucose <=> Polyphosphate + alpha-D-Glucose 6-phosphate (R02189, EC 2.7.1.63). Catalysed by polyphosphate glucokinase: BGK56_12630.
(2) alpha-D-Glucose 6-phosphate <=> D-Fructose 6-phosphate. Reaction R13199 (BGK56_11430), as in step 9 of reaction sequence 1.
(3) D-Fructose 6-phosphate => D-Fructose 1,6-bisphosphate. ATP + D-Fructose 6-phosphate <=> ADP + D-Fructose 1,6-bisphosphate (R00756, EC 2.7.1.11). Catalysed by 6-phosphofructokinase 1: BGK56_13925.
(4) D-Fructose 1,6-bisphosphate <=> Glycerone phosphate + D-Glyceraldehyde 3-phosphate (R01068, EC 4.1.2.13). Catalysed by fructose-bisphosphate aldolase, class II: BGK56_09655; fructose-bisphosphate aldolase, class I: BGK56_04230.
(5) Glycerone phosphate <=> D-Glyceraldehyde 3-phosphate. D-Glyceraldehyde 3-phosphate <=> Glycerone phosphate (R01015, EC 5.3.1.1). Catalysed by triosephosphate isomerase (TIM): BGK56_13950.
(6) D-Glyceraldehyde 3-phosphate <=> 3-Phospho-D-glyceroyl phosphate. D-Glyceraldehyde 3-phosphate + Orthophosphate + NAD+ <=> 3-Phospho-D-glyceroyl phosphate + NADH + H+ (R01061, EC 1.2.1.12). Catalysed by glyceraldehyde 3-phosphate dehydrogenase (phosphorylating): BGK56_03695.
(7) 3-Phospho-D-glyceroyl phosphate <=> 3-Phospho-D-glycerate. ATP + 3-Phospho-D-glycerate <=> ADP + 3-Phospho-D-glyceroyl phosphate (R01512, EC 2.7.2.3). Catalysed by phosphoglycerate kinase: BGK56_09660.
(8) 3-Phospho-D-glycerate <=> 2-Phospho-D-glycerate. 2-Phospho-D-glycerate <=> 3-Phospho-D-glycerate (R01518, EC 5.4.2.11). Catalysed by 2,3-bisphosphoglycerate-dependent phosphoglycerate mutase: gpmA (BGK56_18685); 2,3-bisphosphoglycerate-dependent phosphoglycerate mutase: BGK56_10380.
(9) 2-Phospho-D-glycerate <=> Phosphoenolpyruvate. 2-Phospho-D-glycerate <=> Phosphoenolpyruvate + H2O (R00658, EC 4.2.1.11). Catalysed by enolase 1/2/3: BGK56_07905.
(10) Phosphoenolpyruvate => Pyruvate. ATP + Pyruvate <=> ADP + Phosphoenolpyruvate (R00200, EC 2.7.1.40). Catalysed by pyruvate kinase: BGK56_01580, BGK56_02315.

[Reaction sequence 3]
(1) Acetyl-CoA + Oxaloacetate <=> Citrate. Citrate + CoA <=> Acetyl-CoA + H2O + Oxaloacetate (R00351, EC 2.3.3.1, 2.3.3.5). Catalysed by citrate synthase: BGK56_18535; 2-methylcitrate synthase: BGK56_06680.
(2) Citrate => Isocitrate. Citrate <=> cis-Aconitate + H2O (R01325, EC 4.2.1.3). Catalysed by aconitate hydratase: BGK56_03425; aconitate hydratase 2 / 2-methylisocitrate dehydratase: BGK56_06980. Then: Isocitrate <=> cis-Aconitate + H2O (R01900, EC 4.2.1.3). Catalysed by aconitate hydratase: BGK56_03425; aconitate hydratase 2 / 2-methylisocitrate dehydratase: BGK56_06980. Alternatively: Citrate <=> Isocitrate (R01324, EC 4.2.1.3). Catalysed by aconitate hydratase: BGK56_03425; aconitate hydratase 2 / 2-methylisocitrate dehydratase: BGK56_06980.
(3) Isocitrate => 2-Oxoglutarate. Isocitrate + NADP+ <=> Oxalosuccinate + NADPH + H+ (R01899, EC 1.1.1.42). Catalysed by isocitrate dehydrogenase: BGK56_04785. Then: Oxalosuccinate <=> 2-Oxoglutarate + CO2 (R00268, EC 1.1.1.42). Catalysed by isocitrate dehydrogenase: BGK56_04785. Alternatively: Isocitrate + NADP+ <=> 2-Oxoglutarate + CO2 + NADPH + H+ (R00267, EC 1.1.1.42). Catalysed by isocitrate dehydrogenase: BGK56_04785.
(4) 2-Oxoglutarate + Enzyme N6-(lipoyl)lysine => [Dihydrolipoyllysine-residue succinyltransferase] S-succinyldihydrolipoyllysine. 2-Oxoglutarate + Thiamin diphosphate <=> 3-Carboxy-1-hydroxypropyl-ThPP + CO2 (R00621, EC 1.2.4.2). Catalysed by 2-oxoglutarate dehydrogenase E1 component: BGK56_18560. Then: 3-Carboxy-1-hydroxypropyl-ThPP + Enzyme N6-(lipoyl)lysine <=> [Dihydrolipoyllysine-residue succinyltransferase] S-succinyldihydrolipoyllysine + Thiamin diphosphate (R03316, EC 1.2.4.2). Catalysed by 2-oxoglutarate dehydrogenase E1 component: BGK56_18560. Alternatively: 2-Oxoglutarate + Enzyme N6-(lipoyl)lysine <=> [Dihydrolipoyllysine-residue succinyltransferase] S-succinyldihydrolipoyllysine + CO2 (R01700, EC 1.2.4.2). Catalysed by 2-oxoglutarate dehydrogenase E1 component: BGK56_18560.
(5) [Dihydrolipoyllysine-residue succinyltransferase] S-succinyldihydrolipoyllysine => Succinyl-CoA + Enzyme N6-(dihydrolipoyl)lysine. Succinyl-CoA + Enzyme N6-(dihydrolipoyl)lysine <=> CoA + [Dihydrolipoyllysine-residue succinyltransferase] S-succinyldihydrolipoyllysine (R02570, EC 2.3.1.61). Catalysed by 2-oxoglutarate dehydrogenase E2 component (dihydrolipoamide succinyltransferase): BGK56_18565.
(6) Enzyme N6-(dihydrolipoyl)lysine => Enzyme N6-(lipoyl)lysine. Enzyme N6-(dihydrolipoyl)lysine + NAD+ <=> Enzyme N6-(lipoyl)lysine + NADH + H+ (R07618, EC 1.8.1.4). Catalysed by dihydrolipoyl dehydrogenase: BGK56_06990.
(7) Succinyl-CoA <=> Succinate. ATP + Succinate + CoA <=> ADP + Orthophosphate + Succinyl-CoA (R00405, EC 6.2.1.5). Catalysed by succinyl-CoA synthetase alpha subunit: BGK56_18575; succinyl-CoA synthetase beta subunit: BGK56_18570.
(8) Succinate <=> Fumarate. Quinone + Succinate <=> Hydroquinone + Fumarate (R02164, EC 1.3.5.1). Catalysed by succinate dehydrogenase flavoprotein subunit: BGK56_18550; succinate dehydrogenase iron-sulfur subunit: BGK56_18555; succinate dehydrogenase cytochrome b subunit: BGK56_18540; succinate dehydrogenase membrane anchor subunit: BGK56_18545; succinate dehydrogenase iron-sulfur subunit: BGK56_16035; succinate dehydrogenase subunit C: BGK56_16030; succinate dehydrogenase subunit D: BGK56_16025.
(9) Fumarate <=> (S)-Malate. (S)-Malate <=> Fumarate + H2O (R01082, EC 4.2.1.2). Catalysed by fumarate hydratase, class I: BGK56_15745; fumarate hydratase, class II: BGK56_03305, BGK56_05325.
(10) (S)-Malate => Oxaloacetate. (S)-Malate + NAD+ <=> Oxaloacetate + NADH + H+ (R00342, EC 1.1.1.37). Catalysed by malate dehydrogenase: BGK56_15030. Alternatively: (S)-Malate + Quinone <=> Oxaloacetate + Hydroquinone (R00361, EC 1.1.5.4). Catalysed by malate dehydrogenase (quinone): BGK56_14940.

[Reaction sequence 4 (genes listed for only part of it)]
(1) Oxaloacetate + Propanoyl-CoA <=> 2-Methylcitrate. 2-Methylcitrate + CoA <=> Propanoyl-CoA + Oxaloacetate + H2O (R00931, EC 2.3.3.5). Catalysed by 2-methylcitrate synthase: BGK56_06680.
(2) 2-Methylcitrate => 2-Methyl-trans-aconitate. Reaction R11263.
(3) 2-Methyl-trans-aconitate => (Z)-But-2-ene-1,2,3-tricarboxylate. Reaction R11264.
  Alternative to steps 2-3: 2-Methylcitrate => (Z)-But-2-ene-1,2,3-tricarboxylate. 2-Methylcitrate <=> (Z)-But-2-ene-1,2,3-tricarboxylate + H2O (R04424, EC 4.2.1.79). Catalysed by 2-methylcitrate dehydratase: BGK56_06685.
(4) (Z)-But-2-ene-1,2,3-tricarboxylate <=> (2S,3R)-3-Hydroxybutane-1,2,3-tricarboxylate. (2S,3R)-3-Hydroxybutane-1,2,3-tricarboxylate <=> (Z)-But-2-ene-1,2,3-tricarboxylate + H2O (R04425, EC 4.2.1.99). Catalysed by aconitate hydratase 2 / 2-methylisocitrate dehydratase: BGK56_06980; aconitate hydratase A / 2-methylisocitrate dehydratase: BGK56_03425.
(5) (2S,3R)-3-Hydroxybutane-1,2,3-tricarboxylate <=> Succinate. (2S,3R)-3-Hydroxybutane-1,2,3-tricarboxylate <=> Pyruvate + Succinate (R00409, EC 4.1.3.30). Catalysed by isocitrate/methylisocitrate lyase: BGK56_11495; methylisocitrate lyase: BGK56_06675.
(6) Succinate <=> Fumarate. Reaction R02164 (BGK56_18550, BGK56_18555, BGK56_18540, BGK56_18545, BGK56_16035, BGK56_16030, BGK56_16025), as in step 8 of reaction sequence 3.
(7) Fumarate <=> (S)-Malate. Reaction R01082 (BGK56_15745, BGK56_03305, BGK56_05325), as in step 9 of reaction sequence 3.
(8) (S)-Malate => Oxaloacetate. Reaction R00342 (BGK56_15030), as in step 10 of reaction sequence 3. Alternatively: Reaction R00361 (BGK56_14940), as in step 10 of reaction sequence 3.

[Reaction sequence 5]
(1) Acetyl-CoA + Oxaloacetate <=> Citrate. Reaction R00351 (BGK56_18535, BGK56_06680), as in step 1 of reaction sequence 3.
(2) Citrate => cis-Aconitate. Reaction R01325 (BGK56_03425, BGK56_06980), as in step 2 of reaction sequence 3.
(3) cis-Aconitate => Isocitrate. Reaction R01900 (BGK56_03425, BGK56_06980), as in step 2 of reaction sequence 3.
(4) Isocitrate => Glyoxylate. Isocitrate <=> Succinate + Glyoxylate (R00479, EC 4.1.3.1). Catalysed by isocitrate/methylisocitrate lyase: BGK56_11495.
(5) Acetyl-CoA + Glyoxylate <=> (S)-Malate. (S)-Malate + CoA <=> Acetyl-CoA + H2O + Glyoxylate (R00472, EC 2.3.3.9). Catalysed by malate synthase: BGK56_11500.
(6) (S)-Malate <=> Oxaloacetate. Reaction R00342 (BGK56_15030), as in step 10 of reaction sequence 3.

[Reaction sequence 6]
(1) beta-D-Glucose 6-phosphate => D-Glucono-1,5-lactone 6-phosphate. Reaction R02736 (BGK56_02325, BGK56_12620), as in step 1 of reaction sequence 1.
(2) D-Glucono-1,5-lactone 6-phosphate => 6-Phospho-D-gluconate. Reaction R02035 (BGK56_08305, BGK56_18725), as in step 2 of reaction sequence 1.
(3) 6-Phospho-D-gluconate => 2-Dehydro-3-deoxy-6-phospho-D-gluconate. 6-Phospho-D-gluconate <=> 2-Dehydro-3-deoxy-6-phospho-D-gluconate + H2O (R02036, EC 4.2.1.12). Catalysed by phosphogluconate dehydratase: BGK56_11480.
(4) 2-Dehydro-3-deoxy-6-phospho-D-gluconate <=> D-Glyceraldehyde 3-phosphate + Pyruvate (R05605, EC 4.1.2.14). Catalysed by 2-dehydro-3-deoxyphosphogluconate aldolase / (4S)-4-hydroxy-2-oxoglutarate aldolase: BGK56_00665, BGK56_11485.

[Reaction sequence 7]
(1) Glycine + Lipoylprotein <=> [Protein]-S8-aminomethyldihydrolipoyllysine + CO2 (R03425, EC 1.4.4.2). Catalysed by glycine cleavage system P protein (glycine dehydrogenase): BGK56_06830.
(2) [Protein]-S8-aminomethyldihydrolipoyllysine + Tetrahydrofolate <=> Dihydrolipoylprotein + 5,10-Methylenetetrahydrofolate + Ammonia (R04125, EC 2.1.2.10). Catalysed by glycine cleavage system T protein (aminomethyltransferase): gcvT (BGK56_06840).
(3) Dihydrolipoylprotein => Lipoylprotein. Dihydrolipoylprotein + NAD+ <=> Lipoylprotein + NADH + H+ (R03815, EC 1.8.1.4). Catalysed by dihydrolipoyl dehydrogenase: BGK56_06990.
(4) From the substrate of step 2: Glycine + Tetrahydrofolate => Ammonia + 5,10-Methylenetetrahydrofolate. Glycine + Tetrahydrofolate + NAD+ <=> 5,10-Methylenetetrahydrofolate + Ammonia + CO2 + NADH + H+ (R01221, EC 1.4.1.27). Catalysed by glycine cleavage system P protein (glycine dehydrogenase): BGK56_06830; dihydrolipoyl dehydrogenase: BGK56_06990; glycine cleavage system T protein (aminomethyltransferase): gcvT.

[Reaction sequence 8]
(1) 3-Phospho-D-glycerate => 3-Phosphonooxypyruvate. 3-Phospho-D-glycerate + NAD+ <=> 3-Phosphonooxypyruvate + NADH + H+ (R01513, EC 1.1.1.95). Catalysed by D-3-phosphoglycerate dehydrogenase / 2-oxoglutarate reductase: BGK56_06880, BGK56_12935.
(2) 3-Phosphonooxypyruvate => O-Phospho-L-serine. O-Phospho-L-serine + 2-Oxoglutarate <=> 3-Phosphonooxypyruvate + L-Glutamate (R04173, EC 2.6.1.52). Catalysed by phosphoserine aminotransferase: BGK56_19450.
(3) O-Phospho-L-serine => L-Serine. O-Phospho-L-serine + H2O <=> L-Serine + Orthophosphate (R00582, EC 3.1.3.3). Catalysed by phosphoserine phosphatase: BGK56_10420.

[Reaction sequence 9]
(1) L-Serine => O-Acetyl-L-serine. L-Serine + Acetyl-CoA <=> O-Acetyl-L-serine + CoA (R00586, EC 2.3.1.30). Catalysed by serine O-acetyltransferase: BGK56_13810.
(2) O-Acetyl-L-serine + Hydrogen sulfide => L-Cysteine. O-Acetyl-L-serine + Hydrogen sulfide <=> L-Cysteine + Acetate (R00897, EC 2.5.1.47). Catalysed by cysteine synthase: BGK56_06200.

[Reaction sequence 10]
(1) Acetyl-CoA <=> Acetyl phosphate. Acetyl-CoA + Orthophosphate <=> CoA + Acetyl phosphate (R00230, EC 2.3.1.8). Catalysed by phosphate acetyltransferase: BGK56_05780.
(2) Acetyl phosphate <=> Acetate. ATP + Acetate <=> ADP + Acetyl phosphate (R00315, EC 2.7.2.1). Catalysed by acetate kinase: BGK56_05775.

[Reaction sequence 11 (genes listed for only part of it)]
(1) CO2 + D-Ribulose 1,5-bisphosphate => 3-Phospho-D-glycerate. Reaction R00024.
(2) 3-Phospho-D-glycerate <=> 3-Phospho-D-glyceroyl phosphate. Reaction R01512 (BGK56_09660), as in step 7 of reaction sequence 2.
(3) 3-Phospho-D-glyceroyl phosphate <=> D-Glyceraldehyde 3-phosphate. Reaction R01061 (BGK56_03695), as in step 6 of reaction sequence 2.
(4) D-Glyceraldehyde 3-phosphate <=> Glycerone phosphate. Reaction R01015 (BGK56_13950), as in step 5 of reaction sequence 2.
(5) D-Glyceraldehyde 3-phosphate + Glycerone phosphate <=> D-Fructose 1,6-bisphosphate. Reaction R01068 (BGK56_09655, BGK56_04230), as in step 4 of reaction sequence 2.
(6) D-Fructose 1,6-bisphosphate => D-Fructose 6-phosphate. D-Fructose 1,6-bisphosphate + H2O <=> D-Fructose 6-phosphate + Orthophosphate (R00762, EC 3.1.3.11). Catalysed by fructose-1,6-bisphosphatase II: BGK56_00820; fructose-1,6-bisphosphatase I: BGK56_15010.
(7) D-Fructose 6-phosphate + D-Glyceraldehyde 3-phosphate <=> D-Erythrose 4-phosphate + D-Xylulose 5-phosphate. Reaction R01067 (BGK56_09670), as in step 8 of reaction sequence 1.
(8) D-Erythrose 4-phosphate + Glycerone phosphate => Sedoheptulose 1,7-bisphosphate. Sedoheptulose 1,7-bisphosphate <=> Glycerone phosphate + D-Erythrose 4-phosphate (R01829, EC 4.1.2.13). Catalysed by fructose-bisphosphate aldolase, class II: BGK56_09655; fructose-bisphosphate aldolase, class I: BGK56_04230.
(9) From the product of step 7: D-Erythrose 4-phosphate + D-Fructose 6-phosphate <=> Sedoheptulose 7-phosphate + D-Glyceraldehyde 3-phosphate. Reaction R08575 (BGK56_10325), as in step 7 of reaction sequence 1.
(10) From the product of step 8: Sedoheptulose 1,7-bisphosphate => Sedoheptulose 7-phosphate. Reaction R01845.
(11) Sedoheptulose 7-phosphate + D-Glyceraldehyde 3-phosphate <=> D-Ribose 5-phosphate + D-Xylulose 5-phosphate. Reaction R01641 (BGK56_09670), as in step 6 of reaction sequence 1.
(12) D-Ribose 5-phosphate <=> D-Ribulose 5-phosphate. Reaction R01056 (BGK56_06890), as in step 5 of reaction sequence 1.
(13) From the product of step 11: D-Xylulose 5-phosphate <=> D-Ribulose 5-phosphate. Reaction R01529 (BGK56_13060), as in step 4 of reaction sequence 1.
(14) D-Ribulose 5-phosphate => D-Ribulose 1,5-bisphosphate. ATP + D-Ribulose 5-phosphate <=> ADP + D-Ribulose 1,5-bisphosphate (R01523, EC 2.7.1.19). Catalysed by phosphoribulokinase: BGK56_11795.

[Reaction sequence 12 (genes listed for only part of it)]
(1) Phosphoenolpyruvate => Oxaloacetate. Orthophosphate + Oxaloacetate <=> H2O + Phosphoenolpyruvate + CO2 (R00345, EC 4.1.1.31). Catalysed by phosphoenolpyruvate carboxylase: BGK56_14090.
(2) Oxaloacetate <=> L-Aspartate. Reaction R00355.
(3) L-Aspartate <=> Oxaloacetate. Reaction R00355.
(4) Oxaloacetate => Phosphoenolpyruvate. ATP + Oxaloacetate <=> ADP + Phosphoenolpyruvate + CO2 (R00341, EC 4.1.1.49). Catalysed by phosphoenolpyruvate carboxykinase (ATP): BGK56_12990.

[Further reactions]
  Acetyl-CoA => Malonyl-CoA. ATP + Acetyl-CoA + HCO3- <=> ADP + Orthophosphate + Malonyl-CoA (R00742, EC 6.4.1.2). Catalysed by acetyl-CoA carboxylase, biotin carboxylase subunit: BGK56_16275; acetyl-CoA carboxylase carboxyl transferase subunit alpha: BGK56_02675, BGK56_17900; acetyl-CoA carboxylase carboxyl transferase subunit beta: BGK56_05850; acetyl-CoA carboxylase biotin carboxyl carrier protein: BGK56_16280; acetyl-CoA/propionyl-CoA/long-chain acyl-CoA carboxylase, biotin carboxylase, biotin carboxyl carrier protein: BGK56_05335.
  3-Hydroxypropionyl-CoA => Propenoyl-CoA. 3-Hydroxypropionyl-CoA <=> Propenoyl-CoA + H2O (R03045, EC 4.2.1.17). Catalysed by 3-hydroxyacyl-CoA dehydrogenase / enoyl-CoA hydratase / 3-hydroxybutyryl-CoA epimerase: BGK56_05995; 3-hydroxyacyl-CoA dehydrogenase / enoyl-CoA hydratase / 3-hydroxybutyryl-CoA epimerase / enoyl-CoA isomerase: BGK56_10795.
  Propanoyl-CoA => (S)-Methylmalonyl-CoA. ATP + Propanoyl-CoA + HCO3- <=> ADP + Orthophosphate + (S)-Methylmalonyl-CoA (R01859, EC 6.4.1.3). Catalysed by acetyl-CoA/propionyl-CoA/long-chain acyl-CoA carboxylase, biotin carboxylase, biotin carboxyl carrier protein: BGK56_05335.
  Crotonoyl-CoA <=> (S)-3-Hydroxybutanoyl-CoA. (S)-3-Hydroxybutanoyl-CoA <=> Crotonoyl-CoA + H2O (R03026, EC 4.2.1.17). Catalysed by 3-hydroxyacyl-CoA dehydrogenase / enoyl-CoA hydratase / 3-hydroxybutyryl-CoA epimerase: BGK56_05995; 3-hydroxyacyl-CoA dehydrogenase / enoyl-CoA hydratase / 3-hydroxybutyryl-CoA epimerase / enoyl-CoA isomerase: BGK56_10795.
  (S)-3-Hydroxybutanoyl-CoA <=> Acetoacetyl-CoA. (S)-3-Hydroxybutanoyl-CoA + NAD+ <=> Acetoacetyl-CoA + NADH + H+ (R01975, EC 1.1.1.35). Catalysed by 3-hydroxyacyl-CoA dehydrogenase / enoyl-CoA hydratase / 3-hydroxybutyryl-CoA epimerase: BGK56_05995; 3-hydroxyacyl-CoA dehydrogenase / enoyl-CoA hydratase / 3-hydroxybutyryl-CoA epimerase / enoyl-CoA isomerase: BGK56_10795.
  Pyruvate => Phosphoenolpyruvate. ATP + Pyruvate + H2O <=> AMP + Phosphoenolpyruvate + Orthophosphate (R00199, EC 2.7.9.2). Catalysed by pyruvate, water dikinase: BGK56_01520.
  Hydrogen peroxide => Oxygen. 2 Hydrogen peroxide <=> Oxygen + 2 H2O (R00009, EC 1.11.1.6). Catalysed by catalase: BGK56_05625.
  Glycine => L-Serine. 5,10-Methylenetetrahydrofolate + Glycine + H2O <=> Tetrahydrofolate + L-Serine (R00945, EC 2.1.2.1). Catalysed by glycine hydroxymethyltransferase: BGK56_06395.
  (S)-Malate <=> Pyruvate. (S)-Malate + NAD+ <=> Pyruvate + CO2 + NADH + H+ (R00214, EC 1.1.1.38). Catalysed by malate dehydrogenase (oxaloacetate-decarboxylating): BGK56_18980.
  Acetate => Acetyl-CoA. ATP + Acetate + CoA <=> AMP + Diphosphate + Acetyl-CoA (R00235, EC 6.2.1.1). Catalysed by acetyl-CoA synthetase: BGK56_13135.
  10-Formyltetrahydrofolate => 5,10-Methenyltetrahydrofolate. 5,10-Methenyltetrahydrofolate + H2O <=> 10-Formyltetrahydrofolate + H+ (R01655, EC 3.5.4.9). Catalysed by methylenetetrahydrofolate dehydrogenase (NADP+) / methenyltetrahydrofolate cyclohydrolase: BGK56_07645.
  5,10-Methenyltetrahydrofolate => 5,10-Methylenetetrahydrofolate. 5,10-Methylenetetrahydrofolate + NADP+ <=> 5,10-Methenyltetrahydrofolate + NADPH (R01220, EC 1.5.1.5). Catalysed by methylenetetrahydrofolate dehydrogenase (NADP+) / methenyltetrahydrofolate cyclohydrolase: BGK56_07645.
  5,10-Methylenetetrahydrofolate => 5-Methyltetrahydrofolate. 5-Methyltetrahydrofolate + NAD+ <=> 5,10-Methylenetetrahydrofolate + NADH + H+ (R07168, EC 1.5.1.54). Catalysed by methylenetetrahydrofolate reductase (NADH): BGK56_10620, BGK56_14105.
  3-Oxopropanoate => Acetyl-CoA. 3-Oxopropanoate + CoA + NAD+ <=> Acetyl-CoA + CO2 + NADH + H+ (R00705, EC 1.2.1.18, 1.2.1.27). Catalysed by malonate-semialdehyde dehydrogenase (acetylating) / methylmalonate-semialdehyde dehydrogenase: BGK56_07405.
  3-Oxopropanoate => Acetyl-CoA. 3-Oxopropanoate + CoA + NADP+ <=> Acetyl-CoA + CO2 + NADPH + H+ (R00706, EC 1.2.1.18). Catalysed by malonate-semialdehyde dehydrogenase (acetylating) / methylmalonate-semialdehyde dehydrogenase: BGK56_07405.
  2-Dehydro-3-deoxy-D-gluconate => 2-Dehydro-3-deoxy-6-phospho-D-gluconate. ATP + 2-Dehydro-3-deoxy-D-gluconate <=> ADP + 2-Dehydro-3-deoxy-6-phospho-D-gluconate (R01541, EC 2.7.1.45). Catalysed by 2-dehydro-3-deoxygluconokinase: BGK56_00670.
  (S)-Malate <=> Pyruvate + CO2. (S)-Malate + NADP+ <=> Pyruvate + CO2 + NADPH + H+ (R00216, EC 1.1.1.40). Catalysed by malate dehydrogenase (oxaloacetate-decarboxylating)(NADP+): BGK56_04010.
  D-Ribose 5-phosphate <=> 5-Phospho-alpha-D-ribose 1-diphosphate. ATP + D-Ribose 5-phosphate <=> AMP + 5-Phospho-alpha-D-ribose 1-diphosphate (R01049, EC 2.7.6.1). Catalysed by ribose-phosphate pyrophosphokinase: BGK56_02045.
  Pyruvate => Acetyl-CoA. Pyruvate + CoA + NAD+ <=> Acetyl-CoA + CO2 + NADH + H+ (R00209, EC 1.2.1.104). Catalysed by pyruvate dehydrogenase E1 component: BGK56_07000; dihydrolipoyl dehydrogenase: BGK56_06990; pyruvate dehydrogenase E2 component (dihydrolipoyllysine-residue acetyltransferase): aceF (BGK56_06995).
  (S)-3-Hydroxybutanoyl-CoA <=> Acetoacetyl-CoA. (S)-3-Hydroxybutanoyl-CoA + NADP+ <=> Acetoacetyl-CoA + NADPH + H+ (R01976, EC 1.1.1.157). Catalysed by 3-hydroxybutyryl-CoA dehydrogenase: BGK56_12385.
  2-Oxoglutarate => Succinyl-CoA. 2-Oxoglutarate + CoA + NAD+ <=> Succinyl-CoA + CO2 + NADH + H+ (R08549, EC 1.2.1.105). Catalysed by 2-oxoglutarate dehydrogenase E1 component: BGK56_18560; dihydrolipoyl dehydrogenase: BGK56_06990; 2-oxoglutarate dehydrogenase E2 component (dihydrolipoamide succinyltransferase): BGK56_18565.
  alpha-D-Glucose 6-phosphate <=> beta-D-Fructose 6-phosphate (R02740, EC 5.3.1.9). Catalysed by glucose-6-phosphate isomerase: BGK56_11430.
  L-Serine => Ammonia + Pyruvate. L-Serine <=> Pyruvate + Ammonia (R00220, EC 4.3.1.17, 4.3.1.19). Catalysed by L-serine dehydratase: BGK56_03855, BGK56_19175; threonine dehydratase: BGK56_14530.
  Ammonia => Carbamoyl phosphate. ATP + Ammonia + HCO3- <=> ADP + Carbamoyl phosphate + H2O (R00150, EC 2.7.2.2). Catalysed by carbamate kinase: BGK56_12685.
  Formate => CO2. Formate + NAD+ <=> H+ + CO2 + NADH (R00519, EC 1.17.1.9). Catalysed by formate dehydrogenase major subunit: BGK56_13505, BGK56_13510.
  D-Gluconic acid => 6-Phospho-D-gluconate. ATP + D-Gluconic acid <=> ADP + 6-Phospho-D-gluconate (R01737, EC 2.7.1.12). Catalysed by gluconokinase: gntK (BGK56_11305).
  Formaldehyde => Formate. S-Formylglutathione + H2O <=> Formate + Glutathione (R00527, EC 3.1.2.12). Catalysed by S-formylglutathione hydrolase: BGK56_02780, BGK56_21430.
  Formaldehyde => Formate. S-(Hydroxymethyl)glutathione + NAD+ <=> S-Formylglutathione + NADH + H+ (R06983, EC 1.1.1.284). Catalysed by S-(hydroxymethyl)glutathione dehydrogenase / alcohol dehydrogenase: BGK56_02775, BGK56_21440.

The pathway described above: Carbon metabolism - Providencia stuartii BE2467
KEGG pathway psta01200
Class: Pathway map

Carbon metabolism is the most basic aspect of life. This map presents an overall view of central carbon metabolism, where the number of carbons is shown for each compound denoted by a circle, excluding a cofactor (CoA, CoM, THF, or THMPT) that is replaced by an asterisk. The map contains carbon utilization pathways of glycolysis (map00010), pentose phosphate pathway (map00030), and citrate cycle (map00020), and six known carbon fixation pathways (map00710 and map00720) as well as some pathways of methane metabolism (map00680). The six carbon fixation pathways are: (1) reductive pentose phosphate cycle (Calvin cycle) in plants and cyanobacteria that perform oxygenic photosynthesis, (2) reductive citrate cycle in photosynthetic green sulfur bacteria and some chemolithoautotrophs, (3) 3-hydroxypropionate bi-cycle in photosynthetic green nonsulfur bacteria, two variants of 4-hydroxybutyrate pathways in Crenarchaeota called (4) hydroxypropionate-hydroxybutyrate cycle and (5) dicarboxylate-hydroxybutyrate cycle, and (6) reductive acetyl-CoA pathway in methanogenic bacteria.

[Modules complete in this genome]
  Serine biosynthesis, glycerate-3P => serine (M00020)
  Cysteine biosynthesis, serine => cysteine (M00021)
  Citrate cycle, first carbon oxidation, oxaloacetate => 2-oxoglutarate (M00010)
  Citrate cycle, second carbon oxidation, 2-oxoglutarate => oxaloacetate (M00011)
  Glyoxylate cycle (M00012)
  Glycolysis, core module involving three-carbon compounds (M00002)
  Pentose phosphate pathway (Pentose phosphate cycle) (M00004)
  PRPP biosynthesis, ribose-5P => PRPP (M00005)
  Pentose phosphate pathway, oxidative phase, glucose-6P => ribulose-5P (M00006)
  Glycolysis (Embden-Meyerhof pathway), glucose => pyruvate (M00001)
  Pentose phosphate pathway, non-oxidative phase, fructose-6P => ribose-5P (M00007)
  Entner-Doudoroff pathway, glucose-6P => glyceraldehyde-3P + pyruvate (M00008)
  Citrate cycle (TCA cycle, Krebs cycle) (M00009)
  Glycine cleavage system (M00621)
  Phosphate acetyltransferase-acetate kinase pathway, acetyl-CoA => acetate (M00579)
  CAM (Crassulacean acid metabolism), dark (M00168)
  Pyruvate oxidation, pyruvate => acetyl-CoA (M00307)
  Methylcitrate cycle (M00982)
